# Cardiolipin Biosynthesis CL(18:0/18:1(9Z)/18:0/22:5(7Z,10Z,13Z,16Z,19Z)) (SMP0028160, PW029037)

Organism: Homo sapiens
Category: Metabolic

## Description
Cardiolipin (CL) is an important component of the inner mitochondrial membrane where it constitutes about 20% of the total lipid composition. It is essential for the optimal function of numerous enzymes that are involved in mitochondrial energy metabolism. (Wikipedia) Cardiolipin biosynthesis occurs mainly in the mitochondria, but there also exists an alternative synthesis route for CDP-diacylglycerol that takes place in the endoplasmic reticulum. This second route may supplement this pathway. All membrane-localized enzymes are coloured dark green in the image. First, dihydroxyacetone phosphate (or glycerone phosphate) from glycolysis is used by the cytosolic enzyme glycerol-3-phosphate dehydrogenase [NAD(+)] to synthesize sn-glycerol 3-phosphate. Second, the mitochondrial outer membrane enzyme glycerol-3-phosphate acyltransferase esterifies an acyl-group to the sn-1 position of sn-glycerol 3-phosphate to form 1-acyl-sn-glycerol 3-phosphate (lysophosphatidic acid or LPA). Third, the enzyme 1-acyl-sn-glycerol-3-phosphate acyltransferase converts LPA into phosphatidic acid (PA or 1,2-diacyl-sn-glycerol 3-phosphate) by esterifying an acyl-group to the sn-2 position of the glycerol backbone. PA is then transferred to the inner mitochondrial membrane to continue cardiolipin synthesis. Fourth, magnesium-dependent phosphatidate cytidylyltransferase catalyzes the conversion of PA into CDP-diacylglycerol. Fifth, CDP-diacylglycerol--glycerol-3-phosphate 3-phosphatidyltransferase synthesizes phosphatidylglycerophosphate (PGP). Sixth, phosphatidylglycerophosphatase and protein-tyrosine phosphatase dephosphorylates PGP to form phosphatidylglycerol (PG). Last, cardiolipin synthase catalyzes the synthesis of cardiolipin by transferring a phosphatidyl group from a second CDP-diacylglycerol to PG. It requires a divalent metal cation cofactor.

## Steps
1. NADH + Dihydroxyacetone phosphate + Hydrogen Ion => NAD + Glycerol 3-phosphate; catalyst: Glycerol-3-phosphate dehydrogenase [NAD(+)], cytoplasmic (GPD1)
2. Stearoyl-CoA + Glycerol 3-phosphate => Coenzyme A + LPA(18:0/0:0); catalyst: Glycerol-3-phosphate acyltransferase 1, mitochondrial (GPAM)
3. LPA(18:0/0:0) + Oleoyl-CoA => Coenzyme A + PA(18:0/18:1(9Z)); catalyst: 1-acyl-sn-glycerol-3-phosphate acyltransferase epsilon (AGPAT5)
4. Cytidine triphosphate + PA(18:0/18:1(9Z)) => CDP-DG(18:0/18:1(9Z)) + Pyrophosphate; catalyst: Phosphatidate cytidylyltransferase 2 (CDS2); EC 2.7.7.41
5. CDP-DG(18:0/18:1(9Z)) + Glycerol 3-phosphate => Cytidine monophosphate + PGP(18:0/18:1(9Z)); catalyst: CDP-diacylglycerol--glycerol-3-phosphate 3-phosphatidyltransferase, mitochondrial (PGS1); EC 2.7.8.5
6. Water + PGP(18:0/18:1(9Z)) => PG(18:0/18:1(9Z)) + Phosphate; catalyst: Phosphatidylglycerophosphatase and protein-tyrosine phosphatase 1 (PTPMT1)
7. PG(18:0/18:1(9Z)) + CDP-DG(18:0/22:5(7Z,10Z,13Z,16Z,19Z)) => Cytidine monophosphate + CL(18:0/18:1(9Z)/18:0/22:5(7Z,10Z,13Z,16Z,19Z)); catalyst: Cardiolipin synthase (CRLS1)

## Linked pathways
Glycolysis via Dihydroxyacetone phosphate

## Proteins
Phosphatidate cytidylyltransferase 2 (CDS2, O95674); Cardiolipin synthase (CRLS1, Q9UJA2); CDP-diacylglycerol--glycerol-3-phosphate 3-phosphatidyltransferase, mitochondrial (PGS1, Q32NB8); Glycerol-3-phosphate acyltransferase 1, mitochondrial (GPAM, Q9HCL2); Glycerol-3-phosphate dehydrogenase [NAD(+)], cytoplasmic (GPD1, P21695); Phosphatidylglycerophosphatase and protein-tyrosine phosphatase 1 (PTPMT1, Q8WUK0); 1-acyl-sn-glycerol-3-phosphate acyltransferase epsilon (AGPAT5, Q9NUQ2)

## Metabolites
CDP-DG(18:0/18:1(9Z)); CDP-DG(18:0/22:5(7Z,10Z,13Z,16Z,19Z)); CL(18:0/18:1(9Z)/18:0/22:5(7Z,10Z,13Z,16Z,19Z)); Coenzyme A; Cytidine monophosphate; Cytidine triphosphate; Dihydroxyacetone phosphate; Glycerol 3-phosphate; Hydrogen Ion; LPA(18:0/0:0); NAD; NADH; Oleoyl-CoA; PA(18:0/18:1(9Z)); PG(18:0/18:1(9Z)); PGP(18:0/18:1(9Z)); Phosphate; Pyrophosphate; Stearoyl-CoA; Water

## References
PMID 16678169, PMID 21173190, PMID 22409430, PMID 18238778, PMID 16460752, PMID 24549054, PMID 7772607, PMID 14702039, PMID 17974005